Valine, leucine and isoleucine degradation in Campylobacter hominis ATCC BAA-381
Subsystem of KBase model GCF_000017585.1, a genome-scale metabolic model of Campylobacter hominis ATCC BAA-381. It holds 3 reactions and 1 gene.
The model file names no subsystems; reactions are grouped by the subsystem or pathway that their identifiers have in BiGG, VMH, KEGG or MetaCyc, so a group may be only a fragment of its pathway.

reaction | equation | compartment | EC | gene rule | PMID
rxn01575_c0: L-Isoleucine:2-oxoglutarate aminotransferase | 2-Oxoglutarate + L-Isoleucine ⇌ L-Glutamate + 3MOP | cytosol | 2.6.1.42 | CHAB381_RS06760 | -
rxn00903_c0: L-Valine:2-oxoglutarate aminotransferase | 2-Oxoglutarate + L-Valine ⇌ L-Glutamate + 3-Methyl-2-oxobutanoate | cytosol | 2.6.1.42, 2.6.1.6 | CHAB381_RS06760 | -
rxn00806_c0: L-Leucine:2-oxoglutarate aminotransferase | 2-Oxoglutarate + L-Leucine ⇌ L-Glutamate + 4MOP | cytosol | 2.6.1.42, 2.6.1.6, 2.6.1.67 | CHAB381_RS06760 | -